One subsystem of Astrocyte with PAP GSMM (SchroederLabWSU/ecMMU1868-TPS), a genome-scale metabolic model of Mus musculus: 112 reactions and 40 genes.

1. Formation of 3-Hydroxy-3-Methyl-Glutarate
   H2O + Hydroxymethylglutaryl Coenzyme A + 0.915963 prot_standard -> 3-Hydroxy-3-Methyl-Glutarate + CoA + H+  (cytoplasm)

2. Formation of 3-Hydroxy-Isovalerate
   3-Hydroxyisovaleryl Coenzyme A [mitochondrion] + H2O [mitochondrion] + 0.915963 prot_standard [cytoplasm] -> 3-Hydroxyisovaleric Acid [mitochondrion] + CoA [mitochondrion] + H+ [mitochondrion]

3. Formation of 3-Methyl-Glutarate
   3-Methyl-Glutaconate + H+ + NADPH + 0.915963 prot_standard -> 3-Methyl-Glutarate + NADP+  (cytoplasm)

4. Dihydrolipoyllysine-residue (2-methylpropanoyl)transferase, Isobutyryl-CoA forming, EC 2.3.1.168
   S-(2-Methylpropanoyl)-Dihydrolipoamide [mitochondrion] + CoA [mitochondrion] + 4.31559 prot_Q7TND9 [cytoplasm] -> Dihydrolipoamide [mitochondrion] + Isobutyryl Coenzyme A [mitochondrion]
   Genes: Dbt

5. 2-methylacyl-coa dehydrogenase, 2-Methylprop-2-enoyl-CoA forming, EC 1.3.99.3
   FAD [mitochondrion] + Isobutyryl Coenzyme A [mitochondrion] + 104.637 prot_Q8BJT5 [cytoplasm] -> 2-Methylprop-2-Enoyl Coenzyme A [mitochondrion] + FADH2 [mitochondrion]
   Genes: Acadm

6. Enoyl-coa hydratase, 3-Hydroxyisobutyryl-CoA forming, EC 4.2.1.17
   2-Methylprop-2-Enoyl Coenzyme A [mitochondrion] + H2O [mitochondrion] + 0.00154275 prot_Q8BH95 [cytoplasm] -> (S)-3-Hydroxyisobutyryl Coenzyme A [mitochondrion]
   Genes: Echs1

7. 3-hydroxyisobutyryl-CoA hydrolase, mitochondrial, EC 3.1.2.4
   (S)-3-Hydroxyisobutyryl Coenzyme A [mitochondrion] + H2O [mitochondrion] + 0.915963 prot_standard [cytoplasm] -> 3-Hydroxy-2-Methylpropanoate [mitochondrion] + CoA [mitochondrion] + H+ [mitochondrion]

8. 3-hydroxyisobutyrate dehydrogenase, mitochondrial, EC 1.1.1.31
   3-Hydroxy-2-Methylpropanoate [mitochondrion] + NAD+ [mitochondrion] + 1.38979 prot_A0ZNJ2 [cytoplasm] -> 2-Methyl-3-Oxopropanoate [mitochondrion] + H+ [mitochondrion] + NADH [mitochondrion]
   Genes: Hibadh

9. L-3-aminoisobutyrate transaminase, mitochondrial, EC 2.6.1.40
   2-Methyl-3-Oxopropanoate [mitochondrion] + L-Glutamate [mitochondrion] + 1.86179 prot_F6RN86 [cytoplasm] -> (S)-3-Aminoisobutyric Acid [mitochondrion] + 2-Oxoglutarate [mitochondrion]
   Genes: Abat

10. L-3-aminoisobutyrate transaminase, mitochondrial (reversible), EC 2.6.1.40
   (S)-3-Aminoisobutyric Acid [mitochondrion] + 2-Oxoglutarate [mitochondrion] + 10.8399 prot_F6RN86 [cytoplasm] -> 2-Methyl-3-Oxopropanoate [mitochondrion] + L-Glutamate [mitochondrion]
   Genes: Abat

11. 3-hydroxyisobutyrate dehydrogenase, mitochondrial (reversible), EC 1.1.1.31
   2-Methyl-3-Oxopropanoate [mitochondrion] + H+ [mitochondrion] + NADH [mitochondrion] + 1.38979 prot_A0ZNJ2 [cytoplasm] -> 3-Hydroxy-2-Methylpropanoate [mitochondrion] + NAD+ [mitochondrion]
   Genes: Hibadh

12. Methylmalonate-semialdehyde dehydrogenase, EC 1.2.1.27
   2-Methyl-3-Oxopropanoate [mitochondrion] + CoA [mitochondrion] + NAD+ [mitochondrion] + 1.7579 prot_A0A1Y7VJ32 [cytoplasm] -> CO2 [mitochondrion] + NADH [mitochondrion] + Propanoyl Coenzyme A [mitochondrion]
   Genes: Aldh6a1

13. Acetyl-CoA C-acyltransferase (reversible), EC 2.3.1.16, 2.3.1.9
   Acetyl Coenzyme A [mitochondrion] + Propanoyl Coenzyme A [mitochondrion] + 0.0138278 prot_Q3TQP7 [cytoplasm] -> 2-Methylacetoacetyl Coenzyme A [mitochondrion] + CoA [mitochondrion]
   Genes: Acat1

14. Acetyl-CoA C-acyltransferase, EC 2.3.1.16, 2.3.1.9
   2-Methylacetoacetyl Coenzyme A [mitochondrion] + CoA [mitochondrion] + 0.0138278 prot_Q3TQP7 [cytoplasm] -> Acetyl Coenzyme A [mitochondrion] + Propanoyl Coenzyme A [mitochondrion]
   Genes: Acat1

15. Acetyl-CoA C-acyltransferase (reversible), EC 2.3.1.16, 2.3.1.9
   Acetyl Coenzyme A [mitochondrion] + Propanoyl Coenzyme A [mitochondrion] + 0.408081 prot_A0A0G2JER1 [cytoplasm] -> 2-Methylacetoacetyl Coenzyme A [mitochondrion] + CoA [mitochondrion]
   Genes: Hadhb

16. Acetyl-CoA C-acyltransferase, EC 2.3.1.16, 2.3.1.9
   2-Methylacetoacetyl Coenzyme A [mitochondrion] + CoA [mitochondrion] + 0.673437 prot_A0A0G2JER1 [cytoplasm] -> Acetyl Coenzyme A [mitochondrion] + Propanoyl Coenzyme A [mitochondrion]
   Genes: Hadhb

17. Acetyl-CoA C-acyltransferase (reversible), EC 2.3.1.16, 2.3.1.9
   Acetyl Coenzyme A [mitochondrion] + Propanoyl Coenzyme A [mitochondrion] + 1.54188 prot_Q3UKH3 [cytoplasm] -> 2-Methylacetoacetyl Coenzyme A [mitochondrion] + CoA [mitochondrion]
   Genes: Acaa2

18. Acetyl-CoA C-acyltransferase, EC 2.3.1.16, 2.3.1.9
   2-Methylacetoacetyl Coenzyme A [mitochondrion] + CoA [mitochondrion] + 1.53423 prot_Q3UKH3 [cytoplasm] -> Acetyl Coenzyme A [mitochondrion] + Propanoyl Coenzyme A [mitochondrion]
   Genes: Acaa2

19. Acetylation of Isoleucine
   Acetyl Coenzyme A [mitochondrion] + L-Isoleucine [mitochondrion] + 0.915963 prot_standard [cytoplasm] -> Acetyl Isoleucine (Chemspider Id: 9964364) [mitochondrion] + CoA [mitochondrion] + H+ [mitochondrion]

20. Acetylation of Leucine
   Acetyl Coenzyme A [mitochondrion] + L-Leucine [mitochondrion] + 0.915963 prot_standard [cytoplasm] -> N-Acetylleucine [mitochondrion] + CoA [mitochondrion] + H+ [mitochondrion]

21. (2S,3S)-3-hydroxy-2-methylbutanoyl-CoA:NAD+ oxidoreductase (reversible), EC 1.1.1.178, 1.1.1.35
   2-Methylacetoacetyl Coenzyme A [mitochondrion] + H+ [mitochondrion] + NADH [mitochondrion] + 1.87659 prot_A2AFQ2 [cytoplasm] -> (2S,3S)-3-Hydroxy-2-Methylbutanoyl Coenzyme A [mitochondrion] + NAD+ [mitochondrion]
   Genes: Hsd17b10

22. Formation of 2-Methyl-3-Hydroxy-Butyrate
   (2S,3S)-3-Hydroxy-2-Methylbutanoyl Coenzyme A [mitochondrion] + H2O [mitochondrion] + 0.915963 prot_standard [cytoplasm] -> 2-Methyl-3-Hydroxy-Butyrate [mitochondrion] + CoA [mitochondrion] + H+ [mitochondrion]

23. Enoyl-coa hydratase, 3-Hydroxy-2-methylbutyryl-CoA forming (reversible), EC 4.2.1.17
   (2S,3S)-3-Hydroxy-2-Methylbutanoyl Coenzyme A [mitochondrion] + 0.00154275 prot_Q8BH95 [cytoplasm] -> 2-Methylcrotonoyl Coenzyme A [mitochondrion] + H2O [mitochondrion]
   Genes: Echs1

24. Enoyl-coa hydratase, 3-Hydroxy-2-methylbutyryl-CoA forming, EC 4.2.1.17
   2-Methylcrotonoyl Coenzyme A [mitochondrion] + H2O [mitochondrion] + 0.00154275 prot_Q8BH95 [cytoplasm] -> (2S,3S)-3-Hydroxy-2-Methylbutanoyl Coenzyme A [mitochondrion]
   Genes: Echs1

25. Enoyl-coa hydratase, 3-Hydroxy-2-methylbutyryl-CoA forming (reversible), EC 4.2.1.17
   (2S,3S)-3-Hydroxy-2-Methylbutanoyl Coenzyme A [mitochondrion] + 0.000219595 prot_A0A0G2JER1 [cytoplasm] + 0.00405221 prot_Q8BMS1 [cytoplasm] -> 2-Methylcrotonoyl Coenzyme A [mitochondrion] + H2O [mitochondrion]
   Genes: Hadha and Hadhb

26. Enoyl-coa hydratase, 3-Hydroxy-2-methylbutyryl-CoA forming, EC 4.2.1.17
   2-Methylcrotonoyl Coenzyme A [mitochondrion] + H2O [mitochondrion] + 0.000219595 prot_A0A0G2JER1 [cytoplasm] + 0.00405221 prot_Q8BMS1 [cytoplasm] -> (2S,3S)-3-Hydroxy-2-Methylbutanoyl Coenzyme A [mitochondrion]
   Genes: Hadha and Hadhb

27. (2S,3S)-3-hydroxy-2-methylbutanoyl-CoA:NAD+ oxidoreductase, EC 1.1.1.178, 1.1.1.35
   (2S,3S)-3-Hydroxy-2-Methylbutanoyl Coenzyme A [mitochondrion] + NAD+ [mitochondrion] + 1.87659 prot_A2AFQ2 [cytoplasm] -> 2-Methylacetoacetyl Coenzyme A [mitochondrion] + H+ [mitochondrion] + NADH [mitochondrion]
   Genes: Hsd17b10

28. (2S,3S)-3-hydroxy-2-methylbutanoyl-CoA:NAD+ oxidoreductase (reversible), EC 1.1.1.178, 1.1.1.35
   2-Methylacetoacetyl Coenzyme A [mitochondrion] + H+ [mitochondrion] + NADH [mitochondrion] + 0.100808 prot_Q9R0Z4 [cytoplasm] -> (2S,3S)-3-Hydroxy-2-Methylbutanoyl Coenzyme A [mitochondrion] + NAD+ [mitochondrion]
   Genes: Ehhadh

29. (2S,3S)-3-hydroxy-2-methylbutanoyl-CoA:NAD+ oxidoreductase, EC 1.1.1.178, 1.1.1.35
   (2S,3S)-3-Hydroxy-2-Methylbutanoyl Coenzyme A [mitochondrion] + NAD+ [mitochondrion] + 0.137958 prot_Q9R0Z4 [cytoplasm] -> 2-Methylacetoacetyl Coenzyme A [mitochondrion] + H+ [mitochondrion] + NADH [mitochondrion]
   Genes: Ehhadh

30. (2S,3S)-3-hydroxy-2-methylbutanoyl-CoA:NAD+ oxidoreductase (reversible), EC 1.1.1.178, 1.1.1.35
   2-Methylacetoacetyl Coenzyme A [mitochondrion] + H+ [mitochondrion] + NADH [mitochondrion] + 0.00526876 prot_Q61425 [cytoplasm] -> (2S,3S)-3-Hydroxy-2-Methylbutanoyl Coenzyme A [mitochondrion] + NAD+ [mitochondrion]
   Genes: Hadh

31. (2S,3S)-3-hydroxy-2-methylbutanoyl-CoA:NAD+ oxidoreductase, EC 1.1.1.178, 1.1.1.35
   (2S,3S)-3-Hydroxy-2-Methylbutanoyl Coenzyme A [mitochondrion] + NAD+ [mitochondrion] + 0.00526876 prot_Q61425 [cytoplasm] -> 2-Methylacetoacetyl Coenzyme A [mitochondrion] + H+ [mitochondrion] + NADH [mitochondrion]
   Genes: Hadh

32. Malonate-semialdehyde dehydrogenase (acetylating), mitochondrial, EC 1.2.1.18
   2-Methyl-3-Oxopropanoate [mitochondrion] + CoA [mitochondrion] + NAD+ [mitochondrion] + 0.915963 prot_standard [cytoplasm] -> H+ [mitochondrion] + (R)-Methylmalonyl Coenzyme A [mitochondrion] + NADH [mitochondrion]

33. Methylmalonyl-CoA epimerase/racemase, EC 5.1.99.1
   (R)-Methylmalonyl Coenzyme A [mitochondrion] + 0.0983792 prot_A0A0U1RNJ6 [cytoplasm] -> (S)-Methylmalonyl Coenzyme A [mitochondrion]
   Genes: Mcee

34. Methylmalonyl-CoA decarboxylase, mitochondrial, EC 4.1.1.41, 4.1.1.9
   H+ [mitochondrion] + (S)-Methylmalonyl Coenzyme A [mitochondrion] + 0.390783 prot_Q9QXE6 [cytoplasm] -> CO2 [mitochondrion] + Propanoyl Coenzyme A [mitochondrion]
   Genes: Mlycd

35. Methylmalonyl-CoA epimerase/racemase (reversible), EC 5.1.99.1
   (S)-Methylmalonyl Coenzyme A [mitochondrion] + 0.0983792 prot_A0A0U1RNJ6 [cytoplasm] -> (R)-Methylmalonyl Coenzyme A [mitochondrion]
   Genes: Mcee

36. Methylmalonyl-CoA mutase, EC 5.4.99.2
   (R)-Methylmalonyl Coenzyme A [mitochondrion] + 0.0813153 prot_P16332 [cytoplasm] -> Succinyl Coenzyme A [mitochondrion]
   Genes: Mmut

37. Methylmalonyl-CoA mutase (reversible), EC 5.4.99.2
   0.0813153 prot_P16332 [cytoplasm] + Succinyl Coenzyme A [mitochondrion] -> (R)-Methylmalonyl Coenzyme A [mitochondrion]
   Genes: Mmut

38. 3-oxoacid CoA-transferase, EC 2.8.3.5
   Acetoacetate [mitochondrion] + 0.030343 prot_Q9CRF4 [cytoplasm] + Succinyl Coenzyme A [mitochondrion] -> Acetoacetyl Coenzyme A [mitochondrion] + Succinate [mitochondrion]
   Genes: Oxct1

39. 3-oxoacid CoA-transferase, EC 2.8.3.5
   Acetoacetate [mitochondrion] + 0.159919 prot_Q9ESL0 [cytoplasm] + Succinyl Coenzyme A [mitochondrion] -> Acetoacetyl Coenzyme A [mitochondrion] + Succinate [mitochondrion]
   Genes: Oxct2b

40. (S)-Methylmalonyl-CoA hydrolase Propanoate metabolism EC:3.1.2.17
   H2O [mitochondrion] + (S)-Methylmalonyl Coenzyme A [mitochondrion] + 0.915963 prot_standard [cytoplasm] -> Methylmalonate [mitochondrion] + CoA [mitochondrion] + H+ [mitochondrion]

41. (S)-Methylmalonyl-CoA hydrolase Propanoate metabolism EC:3.1.2.17 (reversible)
   Methylmalonate [mitochondrion] + CoA [mitochondrion] + H+ [mitochondrion] + 0.915963 prot_standard [cytoplasm] -> H2O [mitochondrion] + (S)-Methylmalonyl Coenzyme A [mitochondrion]

42. (S)-Methylmalonate semialdehyde:NAD+ oxidoreductase Valine, leucine and isoleucine degradation EC:1.2.1.3 (reversible)
   Methylmalonate [mitochondrion] + 2 H+ [mitochondrion] + NADH [mitochondrion] + 1159.57 prot_B1ATI0 [cytoplasm] -> 2-Methyl-3-Oxopropanoate [mitochondrion] + H2O [mitochondrion] + NAD+ [mitochondrion]
   Genes: Aldh3a2

43. (S)-Methylmalonate semialdehyde:NAD+ oxidoreductase Valine, leucine and isoleucine degradation EC:1.2.1.3
   2-Methyl-3-Oxopropanoate [mitochondrion] + H2O [mitochondrion] + NAD+ [mitochondrion] + 5.12172 prot_B1ATI0 [cytoplasm] -> Methylmalonate [mitochondrion] + 2 H+ [mitochondrion] + NADH [mitochondrion]
   Genes: Aldh3a2

44. (S)-Methylmalonate semialdehyde:NAD+ oxidoreductase Valine, leucine and isoleucine degradation EC:1.2.1.3 (reversible)
   Methylmalonate [mitochondrion] + 2 H+ [mitochondrion] + NADH [mitochondrion] + 40.5869 prot_A0A0G2JF60 [cytoplasm] -> 2-Methyl-3-Oxopropanoate [mitochondrion] + H2O [mitochondrion] + NAD+ [mitochondrion]
   Genes: Aldh2

45. (S)-Methylmalonate semialdehyde:NAD+ oxidoreductase Valine, leucine and isoleucine degradation EC:1.2.1.3
   2-Methyl-3-Oxopropanoate [mitochondrion] + H2O [mitochondrion] + NAD+ [mitochondrion] + 0.223668 prot_A0A0G2JF60 [cytoplasm] -> Methylmalonate [mitochondrion] + 2 H+ [mitochondrion] + NADH [mitochondrion]
   Genes: Aldh2

46. (S)-Methylmalonate semialdehyde:NAD+ oxidoreductase Valine, leucine and isoleucine degradation EC:1.2.1.3 (reversible)
   Methylmalonate [mitochondrion] + 2 H+ [mitochondrion] + NADH [mitochondrion] + 0.236844 prot_Q9CZS1 [cytoplasm] -> 2-Methyl-3-Oxopropanoate [mitochondrion] + H2O [mitochondrion] + NAD+ [mitochondrion]
   Genes: Aldh1b1

47. (S)-Methylmalonate semialdehyde:NAD+ oxidoreductase Valine, leucine and isoleucine degradation EC:1.2.1.3
   2-Methyl-3-Oxopropanoate [mitochondrion] + H2O [mitochondrion] + NAD+ [mitochondrion] + 0.236844 prot_Q9CZS1 [cytoplasm] -> Methylmalonate [mitochondrion] + 2 H+ [mitochondrion] + NADH [mitochondrion]
   Genes: Aldh1b1

48. (S)-Methylmalonate semialdehyde:NAD+ oxidoreductase Valine, leucine and isoleucine degradation EC:1.2.1.3 (reversible)
   Methylmalonate [mitochondrion] + 2 H+ [mitochondrion] + NADH [mitochondrion] + 0.2203 prot_A7VL18 [cytoplasm] -> 2-Methyl-3-Oxopropanoate [mitochondrion] + H2O [mitochondrion] + NAD+ [mitochondrion]
   Genes: Aldh9a1

49. (S)-Methylmalonate semialdehyde:NAD+ oxidoreductase Valine, leucine and isoleucine degradation EC:1.2.1.3
   2-Methyl-3-Oxopropanoate [mitochondrion] + H2O [mitochondrion] + NAD+ [mitochondrion] + 0.2203 prot_A7VL18 [cytoplasm] -> Methylmalonate [mitochondrion] + 2 H+ [mitochondrion] + NADH [mitochondrion]
   Genes: Aldh9a1

50. (S)-Methylmalonate semialdehyde:NAD+ oxidoreductase Valine, leucine and isoleucine degradation EC:1.2.1.3 (reversible)
   Methylmalonate [mitochondrion] + 2 H+ [mitochondrion] + NADH [mitochondrion] + 0.0135648 prot_E9Q1G1 [cytoplasm] -> 2-Methyl-3-Oxopropanoate [mitochondrion] + H2O [mitochondrion] + NAD+ [mitochondrion]
   Genes: Aldh7a1

51. (S)-Methylmalonate semialdehyde:NAD+ oxidoreductase Valine, leucine and isoleucine degradation EC:1.2.1.3
   2-Methyl-3-Oxopropanoate [mitochondrion] + H2O [mitochondrion] + NAD+ [mitochondrion] + 0.0135648 prot_E9Q1G1 [cytoplasm] -> Methylmalonate [mitochondrion] + 2 H+ [mitochondrion] + NADH [mitochondrion]
   Genes: Aldh7a1

52. Isoleucine transaminase  mitochondrial (reversible), EC 2.6.1.42
   3-Methyl-2-Oxopentanoate [mitochondrion] + L-Glutamate [mitochondrion] + 0.0112388 prot_A0A1B0GX27 [cytoplasm] -> 2-Oxoglutarate [mitochondrion] + L-Isoleucine [mitochondrion]
   Genes: Bcat2

53. Isoleucine transaminase  mitochondrial, EC 2.6.1.42
   2-Oxoglutarate [mitochondrion] + L-Isoleucine [mitochondrion] + 0.0112388 prot_A0A1B0GX27 [cytoplasm] -> 3-Methyl-2-Oxopentanoate [mitochondrion] + L-Glutamate [mitochondrion]
   Genes: Bcat2

54. 2-oxoisovalerate dehydrogenase (acylating; 3-methyl-2-oxopentanoate), mitochondrial, EC 1.2.1.25
   3-Methyl-2-Oxopentanoate [mitochondrion] + CoA [mitochondrion] + NAD+ [mitochondrion] + 0.00341182 prot_A0A0U1RPK5 [cytoplasm] + 0.0168703 prot_Q3TIE8 [cytoplasm] + 0.0132493 prot_Q6P3A8 [cytoplasm] + 0.0164569 prot_Q7TND9 [cytoplasm] -> 2-Methylbutanoyl Coenzyme A [mitochondrion] + CO2 [mitochondrion] + NADH [mitochondrion]
   Genes: Dbt and Bckdhb and Bckdha and Dld

55. 2-methylacyl-coa dehydrogenase, trans-2-Methylbut-2-enoyl-CoA forming, EC 1.3.99.3
   2-Methylbutanoyl Coenzyme A [mitochondrion] + FAD [mitochondrion] + 0.542753 prot_A0A140LHL4 [cytoplasm] -> 2-Methylcrotonoyl Coenzyme A [mitochondrion] + FADH2 [mitochondrion]
   Genes: Acadsb

56. 2-methylacyl-coa dehydrogenase, trans-2-Methylbut-2-enoyl-CoA forming, EC 1.3.99.3
   2-Methylbutanoyl Coenzyme A [mitochondrion] + FAD [mitochondrion] + 0.585018 prot_Q8BJT5 [cytoplasm] -> 2-Methylcrotonoyl Coenzyme A [mitochondrion] + FADH2 [mitochondrion]
   Genes: Acadm

57. (S)-2-Methylbutanoyl Coenzyme A:Acceptor 2, 3-Oxidoreductase Valine, Leucine And Isoleucine Degradation
   2-Methylbutanoyl Coenzyme A [mitochondrion] + 0.147552 prot_A0A140LHL4 [cytoplasm] + 0.159043 prot_Q8BJT5 [cytoplasm] + Ubiquinone-10 [mitochondrion] -> 2-Methylcrotonoyl Coenzyme A [mitochondrion] + Ubiquinol-10 [mitochondrion]
   Genes: Acadm and Acadsb

58. (S)-2-Methylbutanoyl Coenzyme A:Acceptor 2, 3-Oxidoreductase Valine, Leucine And Isoleucine Degradation
   2-Methylbutanoyl Coenzyme A [mitochondrion] + 208.022 prot_A0A140LHL4 [cytoplasm] + 516.832 prot_Q07417 [cytoplasm] + Ubiquinone-10 [mitochondrion] -> 2-Methylcrotonoyl Coenzyme A [mitochondrion] + Ubiquinol-10 [mitochondrion]
   Genes: Acadsb and Acads

59. 2-oxoisovalerate dehydrogenase (acylating; 3-methyl-2-oxopentanoate), mitochondrial, EC 1.2.1.25
   3-Methyl-2-Oxopentanoate [mitochondrion] + CoA [mitochondrion] + NAD+ [mitochondrion] + 0.00341182 prot_A0A0U1RPK5 [cytoplasm] + 0.0168703 prot_Q3TIE8 [cytoplasm] + 0.0132493 prot_Q6P3A8 [cytoplasm] + 0.0164569 prot_Q7TND9 [cytoplasm] -> 2-Methylbutanoyl Coenzyme A [mitochondrion] + CO2 [mitochondrion] + NADH [mitochondrion]
   Genes: Dbt and Dld and Bckdhb and Bckdha

60. Leucine transaminase  mitochondrial (reversible), EC 2.6.1.42, 2.6.1.6, 2.6.1.67
   4-Methyl-2-Oxopentanoate [mitochondrion] + L-Glutamate [mitochondrion] + 0.0112388 prot_A0A1B0GX27 [cytoplasm] -> 2-Oxoglutarate [mitochondrion] + L-Leucine [mitochondrion]
   Genes: Bcat2

61. Leucine transaminase  mitochondrial, EC 2.6.1.42, 2.6.1.6, 2.6.1.67
   2-Oxoglutarate [mitochondrion] + L-Leucine [mitochondrion] + 0.013454 prot_A0A1B0GX27 [cytoplasm] -> 4-Methyl-2-Oxopentanoate [mitochondrion] + L-Glutamate [mitochondrion]
   Genes: Bcat2

62. 2-oxoisovalerate dehydrogenase (acylating; 4-methyl-2-oxopentaoate), mitochondrial, EC 1.2.1.25
   4-Methyl-2-Oxopentanoate [mitochondrion] + CoA [mitochondrion] + NAD+ [mitochondrion] + 0.00341182 prot_A0A0U1RPK5 [cytoplasm] + 0.0168703 prot_Q3TIE8 [cytoplasm] + 0.0132493 prot_Q6P3A8 [cytoplasm] + 0.0164569 prot_Q7TND9 [cytoplasm] -> CO2 [mitochondrion] + Isovaleryl Coenzyme A [mitochondrion] + NADH [mitochondrion]
   Genes: Dbt and Bckdhb and Bckdha and Dld

63. Isovaleryl-coa dehydrogenase, EC 1.3.8.4, 1.3.8.7, 1.3.99.10
   FAD [mitochondrion] + Isovaleryl Coenzyme A [mitochondrion] + 533.354 prot_Q9JHI5 [cytoplasm] -> 3-Methylbut-2-Enoyl Coenzyme A [mitochondrion] + FADH2 [mitochondrion]
   Genes: Ivd

64. Methylcrotonoyl-CoA carboxylase, mitochondrial, EC 6.4.1.4
   3-Methylbut-2-Enoyl Coenzyme A [mitochondrion] + ATP [mitochondrion] + Bicarbonate [mitochondrion] + 0.752104 prot_Q3TVD9 [cytoplasm] + 0.413778 prot_Q6PD20 [cytoplasm] -> Trans-3-Methylglutaconyl Coenzyme A [mitochondrion] + ADP [mitochondrion] + H+ [mitochondrion] + Orthophosphate [mitochondrion]
   Genes: Mccc1 and Mccc2

65. Formation of 3-Methyl-Glutaconate
   Trans-3-Methylglutaconyl Coenzyme A [mitochondrion] + H2O [mitochondrion] + 0.915963 prot_standard [cytoplasm] -> 3-Methyl-Glutaconate [mitochondrion] + CoA [mitochondrion] + H+ [mitochondrion]

66. Methylglutaconyl-coa hydratase, EC 4.2.1.18
   Trans-3-Methylglutaconyl Coenzyme A [mitochondrion] + H2O [mitochondrion] + 1.36185 prot_A0A0R4J023 [cytoplasm] -> Hydroxymethylglutaryl Coenzyme A [mitochondrion]
   Genes: Auh

67. Methylglutaconyl-coa hydratase (reversible), EC 4.2.1.18
   Hydroxymethylglutaryl Coenzyme A [mitochondrion] + 1.36185 prot_A0A0R4J023 [cytoplasm] -> Trans-3-Methylglutaconyl Coenzyme A [mitochondrion] + H2O [mitochondrion]
   Genes: Auh

68. 3-Methylbutanoyl Coenzyme A: (Acceptor) 2, 3-Oxidoreductase Valine, Leucine And Isoleucine Degradation
   Isovaleryl Coenzyme A [mitochondrion] + 112.003 prot_Q8BJT5 [cytoplasm] + Ubiquinone-10 [mitochondrion] -> 3-Methylbut-2-Enoyl Coenzyme A [mitochondrion] + Ubiquinol-10 [mitochondrion]
   Genes: Acadm

69. 3-Methylbutanoyl Coenzyme A: (Acceptor) 2, 3-Oxidoreductase Valine, Leucine And Isoleucine Degradation
   Isovaleryl Coenzyme A [mitochondrion] + 533.354 prot_Q9JHI5 [cytoplasm] + Ubiquinone-10 [mitochondrion] -> 3-Methylbut-2-Enoyl Coenzyme A [mitochondrion] + Ubiquinol-10 [mitochondrion]
   Genes: Ivd

70. 2-oxoisovalerate dehydrogenase (acylating; 4-methyl-2-oxopentaoate), mitochondrial, EC 1.2.1.25
   4-Methyl-2-Oxopentanoate [mitochondrion] + CoA [mitochondrion] + NAD+ [mitochondrion] + 0.00341182 prot_A0A0U1RPK5 [cytoplasm] + 0.0168703 prot_Q3TIE8 [cytoplasm] + 0.0132493 prot_Q6P3A8 [cytoplasm] + 0.0164569 prot_Q7TND9 [cytoplasm] -> CO2 [mitochondrion] + Isovaleryl Coenzyme A [mitochondrion] + NADH [mitochondrion]
   Genes: Dbt and Dld and Bckdhb and Bckdha

71. Valine transaminase  mitochondiral (reversible), EC 2.6.1.42, 2.6.1.6
   3-Methyl-2-Oxobutanoate [mitochondrion] + L-Glutamate [mitochondrion] + 0.0112388 prot_A0A1B0GX27 [cytoplasm] -> 2-Oxoglutarate [mitochondrion] + L-Valine [mitochondrion]
   Genes: Bcat2

72. Valine transaminase  mitochondiral, EC 2.6.1.42, 2.6.1.6
   2-Oxoglutarate [mitochondrion] + 0.00977481 prot_A0A1B0GX27 [cytoplasm] + L-Valine [mitochondrion] -> 3-Methyl-2-Oxobutanoate [mitochondrion] + L-Glutamate [mitochondrion]
   Genes: Bcat2

73. 2-oxoisovalerate dehydrogenase (acylating; 3-methyl-2-oxobutanoate), mitochondrial, EC 1.2.1.25
   3-Methyl-2-Oxobutanoate [mitochondrion] + CoA [mitochondrion] + NAD+ [mitochondrion] + 0.00341182 prot_A0A0U1RPK5 [cytoplasm] + 0.0168703 prot_Q3TIE8 [cytoplasm] + 0.0132493 prot_Q6P3A8 [cytoplasm] + 0.0164569 prot_Q7TND9 [cytoplasm] -> CO2 [mitochondrion] + Isobutyryl Coenzyme A [mitochondrion] + NADH [mitochondrion]
   Genes: Dbt and Bckdhb and Bckdha and Dld

74. 2-methylacyl-coa dehydrogenase, 2-Methylprop-2-enoyl-CoA forming, EC 1.3.99.3
   FAD [mitochondrion] + Isobutyryl Coenzyme A [mitochondrion] + 0.189513 prot_A0A1L1SUG2 [cytoplasm] -> 2-Methylprop-2-Enoyl Coenzyme A [mitochondrion] + FADH2 [mitochondrion]
   Genes: Acad8

75. Enoyl-coa hydratase, 3-Hydroxyisobutyryl-CoA forming, EC 4.2.1.17
   2-Methylprop-2-Enoyl Coenzyme A [mitochondrion] + H2O [mitochondrion] + 0.000219595 prot_A0A0G2JER1 [cytoplasm] + 0.00405221 prot_Q8BMS1 [cytoplasm] -> (S)-3-Hydroxyisobutyryl Coenzyme A [mitochondrion]
   Genes: Hadha and Hadhb

76. Enoyl-coa hydratase, 3-Hydroxyisobutyryl-CoA forming (reversible), EC 4.2.1.17
   (S)-3-Hydroxyisobutyryl Coenzyme A [mitochondrion] + 0.00154275 prot_Q8BH95 [cytoplasm] -> 2-Methylprop-2-Enoyl Coenzyme A [mitochondrion] + H2O [mitochondrion]
   Genes: Echs1

77. (S)-3-Hydroxyisobutyryl Coenzyme A Hydro-Lyase Valine, Leucine And Isoleucine Degradation
   2-Methylprop-2-Enoyl Coenzyme A [mitochondrion] + H2O [mitochondrion] + 0.00154275 prot_Q8BH95 [cytoplasm] + 0.00405221 prot_Q8BMS1 [cytoplasm] + 0.00157104 prot_Q9R0Z4 [cytoplasm] -> 3-Hydroxyisobutyryl Coenzyme A [mitochondrion]
   Genes: Hadha and Ehhadh and Echs1

78. Enoyl-coa hydratase, 3-Hydroxyisobutyryl-CoA forming (reversible), EC 4.2.1.17
   (S)-3-Hydroxyisobutyryl Coenzyme A [mitochondrion] + 0.000219595 prot_A0A0G2JER1 [cytoplasm] + 0.00405221 prot_Q8BMS1 [cytoplasm] -> 2-Methylprop-2-Enoyl Coenzyme A [mitochondrion] + H2O [mitochondrion]
   Genes: Hadha and Hadhb

79. 2-Methylpropanoyl Coenzyme A:Oxygen 2, 3-Oxidoreductase Valine, Leucine And Isoleucine Degradation
   Isobutyryl Coenzyme A [mitochondrion] + 516.832 prot_Q07417 [cytoplasm] + Ubiquinone-10 [mitochondrion] -> 2-Methylprop-2-Enoyl Coenzyme A [mitochondrion] + Ubiquinol-10 [mitochondrion]
   Genes: Acads

80. 2-oxoisovalerate dehydrogenase (acylating; 3-methyl-2-oxobutanoate), mitochondrial, EC 1.2.1.25
   3-Methyl-2-Oxobutanoate [mitochondrion] + CoA [mitochondrion] + NAD+ [mitochondrion] + 0.00341182 prot_A0A0U1RPK5 [cytoplasm] + 0.0168703 prot_Q3TIE8 [cytoplasm] + 0.0132493 prot_Q6P3A8 [cytoplasm] + 0.0164569 prot_Q7TND9 [cytoplasm] -> CO2 [mitochondrion] + Isobutyryl Coenzyme A [mitochondrion] + NADH [mitochondrion]
   Genes: Dbt and Dld and Bckdhb and Bckdha

81. Glycine N-Acyltransferase, Phenylacetate
   Glycine + Phenylacetyl Coenzyme A + 0.915963 prot_standard -> CoA + H+ + Phenylacetylglycine  (cytoplasm)

82. Formation of 2-Hydroxy-3-Methyl-Valerate
   3-Methyl-2-Oxopentanoate + H+ + NADH + 0.0212487 prot_A0A0N4SVV8 + 0.0221931 prot_A0A1B0GQX5 -> 2-Hydroxy-3-Methyl-Valerate + NAD+  (cytoplasm)
   Genes: Ldhb and Ldha

83. Formation of 2-Hydroxy-3-Methyl-Valerate (reversible)
   2-Hydroxy-3-Methyl-Valerate + NAD+ + 0.0212487 prot_A0A0N4SVV8 + 0.0221931 prot_A0A1B0GQX5 -> 3-Methyl-2-Oxopentanoate + H+ + NADH  (cytoplasm)
   Genes: Ldhb and Ldha

84. Formation of 2-Hydroxy-3-Methyl-Valerate
   3-Methyl-2-Oxopentanoate + H+ + NADH + 0.0422433 prot_Q8BVP2 -> 2-Hydroxy-3-Methyl-Valerate + NAD+  (cytoplasm)
   Genes: Ldhal6b

85. Formation of 2-Hydroxy-3-Methyl-Valerate (reversible)
   2-Hydroxy-3-Methyl-Valerate + NAD+ + 0.0422433 prot_Q8BVP2 -> 3-Methyl-2-Oxopentanoate + H+ + NADH  (cytoplasm)
   Genes: Ldhal6b

86. Formation of 2-Hydroxy-3-Methyl-Valerate
   3-Methyl-2-Oxopentanoate + H+ + NADH + 0.0221931 prot_A0A1B0GQX5 -> 2-Hydroxy-3-Methyl-Valerate + NAD+  (cytoplasm)
   Genes: Ldha

87. Formation of 2-Hydroxy-3-Methyl-Valerate (reversible)
   2-Hydroxy-3-Methyl-Valerate + NAD+ + 0.0221931 prot_A0A1B0GQX5 -> 3-Methyl-2-Oxopentanoate + H+ + NADH  (cytoplasm)
   Genes: Ldha

88. Formation of 2-Hydroxy-3-Methyl-Valerate
   3-Methyl-2-Oxopentanoate + H+ + NADH + 0.0212487 prot_A0A0N4SVV8 -> 2-Hydroxy-3-Methyl-Valerate + NAD+  (cytoplasm)
   Genes: Ldhb

89. Formation of 2-Hydroxy-3-Methyl-Valerate (reversible)
   2-Hydroxy-3-Methyl-Valerate + NAD+ + 0.0212487 prot_A0A0N4SVV8 -> 3-Methyl-2-Oxopentanoate + H+ + NADH  (cytoplasm)
   Genes: Ldhb

90. Formation of 2-Hydroxy-3-Methyl-Valerate
   3-Methyl-2-Oxopentanoate + H+ + NADH + 0.0252944 prot_D3YVR7 -> 2-Hydroxy-3-Methyl-Valerate + NAD+  (cytoplasm)
   Genes: Ldhc

91. Formation of 2-Hydroxy-3-Methyl-Valerate (reversible)
   2-Hydroxy-3-Methyl-Valerate + NAD+ + 0.0252944 prot_D3YVR7 -> 3-Methyl-2-Oxopentanoate + H+ + NADH  (cytoplasm)
   Genes: Ldhc

92. Formation of 2-Hydroxy-3-Methyl-Valerate
   3-Methyl-2-Oxopentanoate + H+ + NADH + 0.273268 prot_A0A140LHE8 -> 2-Hydroxy-3-Methyl-Valerate + NAD+  (cytoplasm)
   Genes: Uevld

93. Formation of 2-Hydroxy-3-Methyl-Valerate (reversible)
   2-Hydroxy-3-Methyl-Valerate + NAD+ + 0.377631 prot_A0A140LHE8 -> 3-Methyl-2-Oxopentanoate + H+ + NADH  (cytoplasm)
   Genes: Uevld

94. Isoleucine transaminase (reversible), EC 2.6.1.42
   3-Methyl-2-Oxopentanoate + L-Glutamate + 0.00324158 prot_F6YUH3 -> 2-Oxoglutarate + L-Isoleucine  (cytoplasm)
   Genes: Bcat1

95. Isoleucine transaminase, EC 2.6.1.42
   2-Oxoglutarate + L-Isoleucine + 0.00200179 prot_F6YUH3 -> 3-Methyl-2-Oxopentanoate + L-Glutamate  (cytoplasm)
   Genes: Bcat1

96. Leucine transaminase (reversible), EC 2.6.1.42, 2.6.1.6, 2.6.1.67
   4-Methyl-2-Oxopentanoate + L-Glutamate + 0.0021767 prot_F6YUH3 -> 2-Oxoglutarate + L-Leucine  (cytoplasm)
   Genes: Bcat1

97. Leucine transaminase, EC 2.6.1.42, 2.6.1.6, 2.6.1.67
   2-Oxoglutarate + L-Leucine + 0.00200179 prot_F6YUH3 -> 4-Methyl-2-Oxopentanoate + L-Glutamate  (cytoplasm)
   Genes: Bcat1

98. RE1266C
   4-Methyl-2-Oxopentanoate + Oxygen + 0.915963 prot_standard -> Beta-Hydroxy-Beta-Methylbutyrate + CO2  (cytoplasm)

99. Valine transaminase (reversible), EC 2.6.1.42, 2.6.1.6
   3-Methyl-2-Oxobutanoate + L-Glutamate + 0.00143024 prot_F6YUH3 -> 2-Oxoglutarate + L-Valine  (cytoplasm)
   Genes: Bcat1

100. Valine transaminase, EC 2.6.1.42, 2.6.1.6
   2-Oxoglutarate + 0.00200179 prot_F6YUH3 + L-Valine -> 3-Methyl-2-Oxobutanoate + L-Glutamate  (cytoplasm)
   Genes: Bcat1

101. Formation of 2-Hydroxy-Isovalerate
   3-Methyl-2-Oxobutanoate + H+ + NADH + 0.0212487 prot_A0A0N4SVV8 + 0.0221931 prot_A0A1B0GQX5 -> 2-Hydroxy-Isovalerate + NAD+  (cytoplasm)
   Genes: Ldhb and Ldha

102. Formation of 2-Hydroxy-Isovalerate (reversible)
   2-Hydroxy-Isovalerate + NAD+ + 0.0212487 prot_A0A0N4SVV8 + 0.0221931 prot_A0A1B0GQX5 -> 3-Methyl-2-Oxobutanoate + H+ + NADH  (cytoplasm)
   Genes: Ldhb and Ldha

103. Formation of 2-Hydroxy-Isovalerate
   3-Methyl-2-Oxobutanoate + H+ + NADH + 0.0422433 prot_Q8BVP2 -> 2-Hydroxy-Isovalerate + NAD+  (cytoplasm)
   Genes: Ldhal6b

104. Formation of 2-Hydroxy-Isovalerate (reversible)
   2-Hydroxy-Isovalerate + NAD+ + 0.0422433 prot_Q8BVP2 -> 3-Methyl-2-Oxobutanoate + H+ + NADH  (cytoplasm)
   Genes: Ldhal6b

105. Formation of 2-Hydroxy-Isovalerate
   3-Methyl-2-Oxobutanoate + H+ + NADH + 0.0221931 prot_A0A1B0GQX5 -> 2-Hydroxy-Isovalerate + NAD+  (cytoplasm)
   Genes: Ldha

106. Formation of 2-Hydroxy-Isovalerate (reversible)
   2-Hydroxy-Isovalerate + NAD+ + 0.0221931 prot_A0A1B0GQX5 -> 3-Methyl-2-Oxobutanoate + H+ + NADH  (cytoplasm)
   Genes: Ldha

107. Formation of 2-Hydroxy-Isovalerate
   3-Methyl-2-Oxobutanoate + H+ + NADH + 0.0212487 prot_A0A0N4SVV8 -> 2-Hydroxy-Isovalerate + NAD+  (cytoplasm)
   Genes: Ldhb

108. Formation of 2-Hydroxy-Isovalerate (reversible)
   2-Hydroxy-Isovalerate + NAD+ + 0.0212487 prot_A0A0N4SVV8 -> 3-Methyl-2-Oxobutanoate + H+ + NADH  (cytoplasm)
   Genes: Ldhb

109. Formation of 2-Hydroxy-Isovalerate
   3-Methyl-2-Oxobutanoate + H+ + NADH + 0.0252944 prot_D3YVR7 -> 2-Hydroxy-Isovalerate + NAD+  (cytoplasm)
   Genes: Ldhc

110. Formation of 2-Hydroxy-Isovalerate (reversible)
   2-Hydroxy-Isovalerate + NAD+ + 0.0252944 prot_D3YVR7 -> 3-Methyl-2-Oxobutanoate + H+ + NADH  (cytoplasm)
   Genes: Ldhc

111. Formation of 2-Hydroxy-Isovalerate
   3-Methyl-2-Oxobutanoate + H+ + NADH + 0.139104 prot_A0A140LHE8 -> 2-Hydroxy-Isovalerate + NAD+  (cytoplasm)
   Genes: Uevld

112. Formation of 2-Hydroxy-Isovalerate (reversible)
   2-Hydroxy-Isovalerate + NAD+ + 1.2013 prot_A0A140LHE8 -> 3-Methyl-2-Oxobutanoate + H+ + NADH  (cytoplasm)
   Genes: Uevld

Subsystem: Valine, leucine, and isoleucine metabolism